NAD salvage pathway V (PNC V cycle) in an organism or community that the file does not name
Subsystem of LPlantarum (Anna-cell/mimeco), a genome-scale metabolic model of an organism or community that the file does not name. It holds 6 reactions and 5 genes.

reaction | equation | compartment | EC | gene rule | PMID
ATP:nicotinamide-nucleotide adenylyltransferase | ATP + Nicotinamide ribonucleotide <-> PPi + NAD | cytosol | 2.7.7.18 | WP_003640290.1 | -
Nicotinamide amidohydrolase | H2O + Nicotinamide -> NH3 + Niacin | cytosol | 3.5.1.19 | WP_003644129.1 | -
Nicotinate D-ribonucleotide:diphosphate phosphoribosyltransferase | PRPP + Niacin -> PPi + Nicotinate ribonucleotide | cytosol | 6.3.4.21, 2.4.2.11 | WP_003640899.1 or WP_013355846.1 | -
ATP:nicotinamide-nucleotide adenylyltransferase | ATP + Nicotinate ribonucleotide <-> PPi + Deamido-NAD | cytosol | 2.7.7.18 | WP_003640290.1 | -
deamido-NAD+:ammonia ligase (AMP-forming) | ATP + NH3 + Deamido-NAD -> PPi + 2 H+ + NAD + AMP | cytosol | 6.3.1.5 | WP_003640900.1 | -
nicotinic acid mononucleotide pyrophosphorylase | H2O + ATP + PRPP + Niacin -> PPi + Phosphate + H+ + ADP + Nicotinate ribonucleotide | cytosol | 6.3.4.21, 2.4.2.11 | WP_003640899.1 or WP_013355846.1 | -

Genes: WP_003640290.1, WP_003640900.1, WP_003644129.1, WP_003640899.1, WP_013355846.1